One subsystem of kegg_model (ArnaudBelcour/kegg2bipartitegraph), a genome-scale metabolic model of an organism or community that the file does not name: 7 reactions and 11 genes.

- L-Tryptophan + Oxygen -> L-Formylkynurenine in the cytosol. L-tryptophan:oxygen 2,3-oxidoreductase (decyclizing), encoded by K00453 or K00463.
- L-Formylkynurenine + H2O -> Formate + L-Kynurenine in the cytosol. N-formyl-L-kynurenine amidohydrolase, encoded by K01432 or K07130 or K14263.
- L-Kynurenine + Oxygen + NADPH + H+ -> 3-Hydroxy-L-kynurenine + NADP+ + H2O in the cytosol. L-kynurenine,NADPH:oxygen oxidoreductase (3-hydroxylating), encoded by K00486.
- 3-Hydroxy-L-kynurenine + H2O -> 3-Hydroxyanthranilate + L-Alanine in the cytosol. 3-hydroxy-L-kynurenine hydrolase, encoded by K01556.
- 3-Hydroxyanthranilate + Oxygen -> 2-Amino-3-carboxymuconate semialdehyde in the cytosol. 3-hydroxyanthranilate:oxygen 3,4-oxidoreductase (decyclizing), encoded by K00452.
- 2-Amino-3-carboxymuconate semialdehyde -> 2-Aminomuconate semialdehyde + CO2 in the cytosol. 2-amino-3-carboxymuconate semialdehyde carboxy-lyase, encoded by K03392.
- 2-Aminomuconate semialdehyde + NAD+ + H2O -> 2-Aminomuconate + H+ + NADH in the cytosol. 2-aminomuconate semialdehyde:NAD+ 6-oxidoreductase, encoded by K10217 or K23234.

Genes: K01432, K07130, K14263, K10217, K23234, K03392, K00453, K00463, K01556, K00486, K00452

Subsystem: Tryptophan metabolism, tryptophan => kynurenine => 2-aminomuconate